One subsystem of EMBL GEMs Aphanizomenon flos aquae NIES 81, a genome-scale metabolic model of Aphanizomenon flos aquae NIES 81: 6 reactions and 9 genes.
The model file names no subsystems; reactions are grouped by the subsystem or pathway that their identifiers have in BiGG, VMH, KEGG or MetaCyc, so a group may be only a fragment of its pathway.

- L-Alanine <=> D-Alanine in the cytosol. Alanine racemase (EC 5.1.1.1), encoded by WP_027401144.1.
- 4-Phospho-L-aspartate + H+ + NADPH => L-Aspartate 4-semialdehyde + NADP+ + Phosphate in the cytosol. Aspartate semialdehyde dehydrogenase  irreversible (EC 1.2.1.11), encoded by WP_027404847.1.
- L-Asparagine + H2O => L-Aspartate + Ammonium in the cytosol. L-asparaginase (EC 3.5.1.38), encoded by WP_027403562.1.
- L-Aspartate + ATP + L-Glutamine + H2O => AMP + L-Asparagine + L-Glutamate + H+ + Diphosphate in the cytosol. Asparagine synthase (glutamine-hydrolysing) (EC 6.3.5.4), encoded by WP_027403386.1 or WP_071992779.1.
- 2-Oxoglutarate + L-Aspartate <=> L-Glutamate + Oxaloacetate in the cytosol. Aspartate transaminase (EC 2.6.1.1), encoded by WP_027401106.1 or WP_027404804.1 or WP_027404939.1.
- L-Aspartate => Fumarate + Ammonium in the cytosol. L-aspartase (EC 4.3.1.1), encoded by WP_027404136.1.

Subsystem: Alanine and Aspartate Metabolism